AGORA2 Campylobacter jejuni subsp jejuni xy259: Exchange/demand reaction
Organism: Campylobacter jejuni subsp jejuni xy259
113 reactions and 109 genes.

1. Demand for ATP, Cytosolic (DM_atp_c_)
   ATP + H2O → ADP + H+ + phosphate  (cytosol)
   MetaNetX MNXR892

2. DNA replication (dreplication)
   → DNA replication  (cytosol)
   Genes: unknown gene and (CJMHH1_RS05175 or WP_002858833.1) and CJMHH1_RS04745 and unknown genes and WP_002851175.1 and (CJMHH1_RS04135 or WP_002856575.1 or WP_019108646.1 or CJMHH1_RS05840) and CJMHH1_RS05170 and unknown genes and CJMHH1_RS06320 and CJMHH1_RS01660 and (CJMHH1_RS00440 or WP_002851181.1 or CJMHH1_RS03990 or WP_002896452.1) and unknown genes and (WP_002858822.1 or CJMHH1_RS05165) and (WP_002857904.1 or CJMHH1_RS05615) and CJMHH1_RS08225 and unknown genes and CJMHH1_RS04920 and unknown gene

3. Protein biosynthesis (pbiosynthesis)
   → Protein biosynthesis  (cytosol)
   Genes: CJMHH1_RS07075 and CJMHH1_RS07270 and CJMHH1_RS04950 and CJMHH1_RS04785 and CJMHH1_RS03375 and CJMHH1_RS03205 and CJMHH1_RS00695 and CJMHH1_RS07630 and CJMHH1_RS04945 and unknown gene and CJMHH1_RS04815 and CJMHH1_RS06920 and unknown gene and CJMHH1_RS04940 and CJMHH1_RS05025 and CJMHH1_RS08415 and CJMHH1_RS04985 and CJMHH1_RS08340 and CJMHH1_RS04965 and CJMHH1_RS08605 and CJMHH1_RS07010 and CJMHH1_RS07320 and CJMHH1_RS00690 and CJMHH1_RS01245 and (WP_002851657.1 or CJMHH1_RS07610) and CJMHH1_RS01555 and CJMHH1_RS05010 and CJMHH1_RS06720 and CJMHH1_RS05005 and CJMHH1_RS08965 and CJMHH1_RS04935 and CJMHH1_RS00680 and CJMHH1_RS02570 and CJMHH1_RS05015 and CJMHH1_RS06210 and CJMHH1_RS05785 and CJMHH1_RS03370 and CJMHH1_RS02150 and CJMHH1_RS04765 and CJMHH1_RS05775 and CJMHH1_RS02385 and CJMHH1_RS05845 and CJMHH1_RS00595 and CJMHH1_RS04995 and CJMHH1_RS02075 and CJMHH1_RS02950 and CJMHH1_RS00910 and CJMHH1_RS07015 and CJMHH1_RS03815 and (WP_002851521.1 or CJMHH1_RS02740) and CJMHH1_RS05030 and CJMHH1_RS00685 and CJMHH1_RS05000 and CJMHH1_RS02225 and CJMHH1_RS07060 and CJMHH1_RS04955 and CJMHH1_RS04975 and CJMHH1_RS03645 and CJMHH1_RS00670 and CJMHH1_RS04970 and CJMHH1_RS02235 and CJMHH1_RS04980 and CJMHH1_RS08790 and CJMHH1_RS04960 and CJMHH1_RS08960 and CJMHH1_RS05020 and CJMHH1_RS06105 and CJMHH1_RS01250 and CJMHH1_RS02155 and CJMHH1_RS05835 and CJMHH1_RS04990 and CJMHH1_RS02260 and CJMHH1_RS01315 and unknown gene and CJMHH1_RS08305 and CJMHH1_RS07625 and CJMHH1_RS02230

4. RNA transcription (rtranscription)
   → RNA transcription  (cytosol)
   Genes: unknown gene and CJMHH1_RS07200 and (CJMHH1_RS05480 or WP_019108683.1) and CJMHH1_RS00455 and unknown genes and CJMHH1_RS02335 and CJMHH1_RS04770 and (CJMHH1_RS00915 or WP_002853349.1) and CJMHH1_RS00675 and CJMHH1_RS02215 and CJMHH1_RS08775 and CJMHH1_RS02220

Boundary reactions, cytosol, leaves the system: 4-Hydroxy-benzyl alcohol; 5-deoxyribose; 5-Methylthio-D-ribose; L-homocysteine.

Boundary reactions, cytosol, both ways: 4,5-dihydroxy-2,3-pentanedione; Produced biomass.

Boundary reactions, extracellular space, both ways: meso-2,6-Diaminoheptanedioate; 4-Aminobenzoate; 7-Aminoclonazepam; chenodeoxycholate; Acetate; Adenine; 2-Oxoglutarate; L-alanyl-L-aspartate; L-alanyl-L-glutamine; L-alanyl-L-glutamate; L-alanylglycine; L-alanyl-L-histidine; L-alanyl-L-leucine; L-alanyl-L-threonine; 7-Amino Nitrozepam; L-asparagine; arsenite; arsenate; L-aspartate; benzoate; Benzamide; calcium(2+); Cadmium; L-cysteinylglycine; Chloramphenicol; Cholate; Citrate; Chloride; Carbon dioxide; Co2+; Cu2+; L-cysteine; Clonazepam; deoxycholic acid; laurate; glycochenodeoxycholate; Fe2+; Fe3+; Ferrichrome; Folate; Fumarate; D-Galactose; glycolaldehyde; glycocholate; D-glucose; L-glutamate; Glycine; Glycyl-L-asparagine; Glycyl-L-aspartate; Glycerol 3-phosphate; Gly-Cys; Glycyl-L-glutamine; Glycyl-L-glutamate; Glycylleucine; Glycyl-L-methionine; Glycylphenylalanine; Glycylproline; Glycyl-L-tyrosine; proton; Water; Hg2+; L-isoleucine; potassium; D-lactate; L-lactate; L-leucine; L-malate; D-Methionine; L-methionine; L-methionyl-L-alanine; L-methionine-R-sulfoxide; L-Methionine Sulfoxide; magnesium; Mn2+; Menaquinone 7; Sodium; Nicotinate; Nicotinamide; Nitrosochloramphenicol; Ammonium; NMN; Nitrazepam, Benzalin, Neozepam; O2; oxalate(2-); Lead; Protoheme; hydrogenphosphate; Diphosphate; L-proline; Pyruvate; Riboflavin; L-serine; sulfate; Spermidine; Succinate; Taurine; taurocholate; taurochenodeoxycholate; Taurodeoxycholic acid; Thiamin; tetradecanoate (n-C14:0); L-valine; Zinc.